# Phenylalanine metabolism - Synechococcus sp. WH 8109
KEGG pathway syh00360
Organism: Synechococcus sp. WH 8109 (Prokaryotes > Bacteria > Cyanobacteriota > Synechococcus)
Genes are placed on KEGG's reference pathway by orthology. The organism may not use every step.
Class: Metabolism > Amino acid metabolism

## Reactions
  Phenylpyruvate <=> L-Phenylalanine. L-Phenylalanine + 2-Oxoglutarate <=> Phenylpyruvate + L-Glutamate (R00694, EC 2.6.1.1, 2.6.1.9). Catalysed by aspartate aminotransferase: aspC (Syncc8109_1393); histidinol-phosphate aminotransferase: hisC (Syncc8109_2559).
  Phenylpyruvate <=> 2-Hydroxy-3-phenylpropenoate (R01378, EC 5.3.2.1). Catalysed by phenylpyruvate tautomerase: Syncc8109_1600.
